L-cysteine biosynthesis I in Megasphaera sp. MJR8396C
Subsystem of 2775506928_genes (wtscott31/megasphaera-mjr8396c-gem), a genome-scale metabolic model of Megasphaera sp. MJR8396C. It holds 6 reactions and 5 genes.

1. acetyl-CoA:L-serine O-acetyltransferase, EC 2.3.1.30
   Acetyl-CoA + L-Serine → CoA + O-Acetyl-L-serine  (cytosol)
   Genes: 2776382535

2. O3-acetyl-L-serine:hydrogen-sulfide 2-amino-2-carboxyethyltransferase, EC 2.5.1.47
   O-Acetyl-L-serine + H2S → Acetate + L-Cysteine  (cytosol)
   Genes: 2776382536 or 2776383001

3. O3-Acetyl-L-serine acetate-lyase (adding hydrogen sulfide), EC 2.5.1.47
   O-Acetyl-L-serine + H2S2O3 ⇌ H+ + Acetate + S-sulfocysteine  (cytosol)
   Genes: 2776382536 or 2776383001

4. cysteine synthase (Selenide), EC 2.5.1.47
   O-Acetyl-L-serine + Selenide ⇌ H+ + Acetate + L-Selenocysteine  (cytosol)
   Genes: 2776382536 or 2776383001

5. O3-Acetyl-L-serine acetate-lyase (adding hydrogen sulfide), EC 2.5.1.47
   O-Acetyl-L-serine + Selenide → H+ + Acetate + Selenocysteine  (cytosol)
   Genes: 2776382536 or 2776383001

6. O3-acetyl-L-serine:thiosulfate 2-amino-2-carboxyethyltransferase (reducing, L-cysteine-forming), EC 2.5.1.49
   O-Acetyl-L-serine + H2S2O3 + trdrd → H+ + Acetate + L-Cysteine + Sulfite + trdox  (cytosol)
   Genes: 2776382424 or 2776382536 or 2776383001 or 2776383406

Genes: 2776382535, 2776382536, 2776383001, 2776382424, 2776383406